One subsystem of TBepi4163 (celawson87/reverseEcology), a genome-scale metabolic model of an organism or community that the file does not name: 3 reactions and 7 genes.
The model file names no subsystems; reactions are grouped by the subsystem or pathway that their identifiers have in BiGG, VMH, KEGG or MetaCyc, so a group may be only a fragment of its pathway.

1. Glycerol:NAD+ oxidoreductase, EC 1.1.1.-, 1.1.1.1, 1.1.1.21
   NAD + Glycerol <=> NADH + H+ + D-Glyceraldehyde  (cytosol)
   Genes: TBepi4163_CDS_1817

2. D-Glyceraldehyde:NAD+ oxidoreductase, EC 1.2.1.3
   H2O + NAD + D-Glyceraldehyde => NADH + 2 H+ + Glycerate  (cytosol)
   Genes: TBepi4163_CDS_1961 or TBepi4163_CDS_2578 or TBepi4163_CDS_2119 or TBepi4163_CDS_2219

3. ATP:glycerol 3-phosphotransferase, EC 2.7.1.30
   ATP + Glycerol <=> ADP + Glycerol-3-phosphate  (cytosol)
   Genes: TBepi4163_CDS_2039 or TBepi4163_CDS_2471

Subsystem: Glycerolipid metabolism